One subsystem of Path2Models BMID000000140641, a genome-scale metabolic model of Acinetobacter baumannii MDR-ZJ06: 7 reactions and 5 genes.
The model assigns no subsystems; reactions are grouped by the KEGG pathway of their KEGG reaction, so a group may be only a fragment of its pathway. Arrows are two-way because the pipeline did not curate directions.

1. ATP:(R)-glycerate 3-phosphotransferase, EC 2.7.1.31
   H(+) + 3-phospho-D-glycerate + ADP <-> D-glycerate + ATP  (intracellular)
   Genes: ABZJ_03072

2. acyl-CoA:1-acyl-sn-glycerol-3-phosphate 2-O-acyltransferase, EC 2.3.1.51
   a 1,2-diacylglycerol-3-phosphate + CoA <-> 1-acyl-sn-glycerol 3-phosphate + acyl-CoA  (intracellular)
   Genes: ABZJ_03375

3. acyl-CoA:sn-glycerol-3-phosphate 1-O-acyltransferase, EC 2.3.1.15
   CoA + 1-acyl-sn-glycerol 3-phosphate <-> acyl-CoA + sn-glycerol 3-phosphate(2-)  (intracellular)
   Genes: ABZJ_03472

4. ATP:glycerol 3-phosphotransferase, EC 2.7.1.30
   H(+) + sn-glycerol 3-phosphate(2-) + ADP <-> ATP + alditol  (intracellular)
   Genes: ABZJ_03101

5. sn-glycerol-3-phosphate phosphohydrolase, EC 3.1.3.21
   H2O + sn-glycerol 3-phosphate(2-) <-> alditol + phosphate  (intracellular)
   Genes: ABZJ_03101

6. ATP:1,2-diacylglycerol 3-phosphotransferase, EC 2.7.1.107
   H(+) + a 1,2-diacylglycerol-3-phosphate + ADP <-> ATP + 1,2-diacyl-sn-glycerol  (intracellular)
   Genes: ABZJ_03093

7. 1,2-diacyl-sn-glycerol 3-phosphate phosphohydrolase, EC 3.1.3.4, 3.1.3.81
   1,2-diacyl-sn-glycerol + phosphate <-> a 1,2-diacylglycerol-3-phosphate + H2O  (intracellular)
   Genes: ABZJ_03093

Subsystem: Glycerolipid metabolism